One subsystem of AGORA2 Escherichia coli P0305260 13, a genome-scale metabolic model of Escherichia coli P0305260 13, version 2.01: 7 reactions and 9 genes.

1. N-acetylglutamate synthase, EC 2.3.1.1
   Acetyl-CoA + L-glutamate → N-acetyl-L-glutamate(2-) + CoA + H+  (cytosol)
   Genes: 1116087.3.3010_1.peg

2. Acetylornithine deacetylase, reversible, EC 3.5.1.14, 3.5.1.16
   N(2)-acetyl-L-ornithine + H2O ⇌ Acetate + Ornithine  (cytosol)
   Genes: 1116087.3.1463.peg or 1116087.3.1869_10.peg or 1116087.3.2828.peg or 1116087.3.3566.peg

3. ornithine carbamoyltransferase, EC 2.1.3.3
   Carbamoyl phosphate + Ornithine ⇌ L-citrulline + H+ + phosphate  (cytosol)
   Genes: 1116087.3.4549_21.peg

4. Ornithine Decarboxylase, EC 4.1.1.17
   H+ + Ornithine → CO2 + Putrescine  (cytosol)
   Genes: ECP030526013_RS15930

5. Spermidine Synthase, EC 2.5.1.16
   S-Adenosylmethioninamine + Putrescine → 5-Methylthioadenosine + H+ + Spermidine  (cytosol)
   Genes: ECP030526013_RS00555

6. N-acetyl-g-glutamyl-phosphate reductase, EC 1.2.1.38
   2-acetamido-5-oxopentanoate + NADP+ + phosphate ⇌ N-acetyl-L-gamma-glutamyl phosphate(3-) + H+ + NADPH  (cytosol)
   Genes: 1116087.3.4239.peg

7. L-Glutamate 5-Semialdehyde Dehydratase (Spontaneous)
   L-Glutamate 5-semialdehyde → 1-Pyrroline-5-carboxylate + H2O + H+  (cytosol)

Genes: 1116087.3.3010_1.peg, 1116087.3.1463.peg, 1116087.3.1869_10.peg, 1116087.3.2828.peg, 1116087.3.3566.peg, 1116087.3.4239.peg, 1116087.3.4549_21.peg, ECP030526013_RS15930, ECP030526013_RS00555

Subsystem: Urea cycle